Cardiolipin Biosynthesis CL(i-16:0/17:0/i-20:0/i-24:0) (PW239741)

Organism: Homo sapiens
Category: Metabolic

Description:
Cardiolipin (CL) is an important component of the inner mitochondrial membrane where it constitutes about 20% of the total lipid composition. It is essential for the optimal function of numerous enzymes that are involved in mitochondrial energy metabolism (Wikipedia). Cardiolipin biosynthesis occurs mainly in the mitochondria, but there also exists an alternative synthesis route for CDP-diacylglycerol that takes place in the endoplasmic reticulum. This second route may supplement this pathway. All membrane-localized enzymes are coloured dark green in the image. First, dihydroxyacetone phosphate (or glycerone phosphate) from glycolysis is used by the cytosolic enzyme glycerol-3-phosphate dehydrogenase [NAD(+)] to synthesize sn-glycerol 3-phosphate. Second, the mitochondrial outer membrane enzyme glycerol-3-phosphate acyltransferase esterifies an acyl-group to the sn-1 position of sn-glycerol 3-phosphate to form 1-acyl-sn-glycerol 3-phosphate (lysophosphatidic acid or LPA). Third, the enzyme 1-acyl-sn-glycerol-3-phosphate acyltransferase converts LPA into phosphatidic acid (PA or 1,2-diacyl-sn-glycerol 3-phosphate) by esterifying an acyl-group to the sn-2 position of the glycerol backbone. PA is then transferred to the inner mitochondrial membrane to continue cardiolipin synthesis. Fourth, magnesium-dependent phosphatidate cytidylyltransferase catalyzes the conversion of PA into CDP-diacylglycerol. Fifth, CDP-diacylglycerol--glycerol-3-phosphate 3-phosphatidyltransferase synthesizes phosphatidylglycerophosphate (PGP). Sixth, phosphatidylglycerophosphatase and protein-tyrosine phosphatase dephosphorylates PGP to form phosphatidylglycerol (PG). Last, cardiolipin synthase catalyzes the synthesis of cardiolipin by transferring a phosphatidyl group from a second CDP-diacylglycerol to PG. It requires a divalent metal cation cofactor.

Proteins:
Glycerol-3-phosphate dehydrogenase [NAD(+)], cytoplasmic (GPD1, P21695); 1-Acyl-sn-glycerol-3-phosphate acyltransferase epsilon (AGPAT5, Q9NUQ2); Phosphatidate cytidylyltransferase 2 (CDS2, O95674); CDP-diacylglycerol--glycerol-3-phosphate 3-phosphatidyltransferase, mitochondrial (PGS1, Q32NB8); Phosphatidylglycerophosphatase and protein-tyrosine phosphatase 1 (PTPMT1, Q8WUK0); Cardiolipin synthase (CRLS1, Q9UJA2); Glycerol-3-phosphate acyltransferase

Genes in the diagram:
GPAM

Metabolites:
CDP-DG(i-20:0/i-24:0); Coenzyme A; Cytidine monophosphate; Cytidine triphosphate; Dihydroxyacetone phosphate; Glycerol 3-phosphate; Heptadecanoyl-CoA; Hydrogen Ion; Isohexadecanoyl-CoA; NAD; NADH; PG(16:0/16:0); Phosphate; Pyrophosphate; Water

Reactions among these elements:
1. Dihydroxyacetone phosphate + NADH => Glycerol 3-phosphate + NAD; enzyme: Glycerol-3-phosphate dehydrogenase [NAD(+)], cytoplasmic (GPD1)

References:
PMID 16678169, PMID 21173190, PMID 22409430, PMID 16460752